purine ribonucleosides degradation in an organism or community that the file does not name
Subsystem of output_orthofinder_from_UTI89 (PaulineGHG/aucomana), a genome-scale metabolic model of an organism or community that the file does not name. It holds 6 reactions and 3 genes.

reaction | equation | compartment | EC | gene rule | PMID
ADENODEAMIN-RXN: adenosine deaminase | adenosine + H+ + H2O -> inosine + ammonium | cytosol | - | ECIAI1_1674 | -
INOPHOSPHOR-RXN: purine nucleoside phosphorylase | inosine + phosphate <-> hypoxanthine + α-D-ribose-1-phosphate | cytosol | - | ECIAI1_4607 | -
ADENPHOSPHOR-RXN: purine nucleoside phosphorylase | adenosine + phosphate <-> adenine + α-D-ribose-1-phosphate | cytosol | - | ECIAI1_4607 | -
PPENTOMUT-RXN: phosphopentomutase | α-D-ribose-1-phosphate <-> D-ribose 5-phosphate | cytosol | - | ECIAI1_4606 | -
RXN0-5199: purine nucleoside phosphorylase | guanosine + phosphate <-> guanine + α-D-ribose-1-phosphate | cytosol | - | ECIAI1_4607 | -
XANTHOSINEPHOSPHORY-RXN: xanthosine phosphorylase | xanthosine + phosphate -> xanthine + α-D-ribose-1-phosphate | cytosol | - | ECIAI1_4607 | -